# Cardiolipin Biosynthesis CL(15:0/18:0/19:0/i-20:0) (SMP0662315)

Organism: Rattus norvegicus
Category: Metabolite Pathway / Metabolic
Propagated by homology from SMP0221799

## Description
Cardiolipin (CL) is an important component of the inner mitochondrial membrane where it constitutes about 20% of the total lipid composition. It is essential for the optimal function of numerous enzymes that are involved in mitochondrial energy metabolism (Wikipedia). Cardiolipin biosynthesis occurs mainly in the mitochondria, but there also exists an alternative synthesis route for CDP-diacylglycerol that takes place in the endoplasmic reticulum. This second route may supplement this pathway. All membrane-localized enzymes are coloured dark green in the image. First, dihydroxyacetone phosphate (or glycerone phosphate) from glycolysis is used by the cytosolic enzyme glycerol-3-phosphate dehydrogenase [NAD(+)] to synthesize sn-glycerol 3-phosphate. Second, the mitochondrial outer membrane enzyme glycerol-3-phosphate acyltransferase esterifies an acyl-group to the sn-1 position of sn-glycerol 3-phosphate to form 1-acyl-sn-glycerol 3-phosphate (lysophosphatidic acid or LPA). Third, the enzyme 1-acyl-sn-glycerol-3-phosphate acyltransferase converts LPA into phosphatidic acid (PA or 1,2-diacyl-sn-glycerol 3-phosphate) by esterifying an acyl-group to the sn-2 position of the glycerol backbone. PA is then transferred to the inner mitochondrial membrane to continue cardiolipin synthesis. Fourth, magnesium-dependent phosphatidate cytidylyltransferase catalyzes the conversion of PA into CDP-diacylglycerol. Fifth, CDP-diacylglycerol--glycerol-3-phosphate 3-phosphatidyltransferase synthesizes phosphatidylglycerophosphate (PGP). Sixth, phosphatidylglycerophosphatase and protein-tyrosine phosphatase dephosphorylates PGP to form phosphatidylglycerol (PG). Last, cardiolipin synthase catalyzes the synthesis of cardiolipin by transferring a phosphatidyl group from a second CDP-diacylglycerol to PG. It requires a divalent metal cation cofactor.

## References
PMID 15057822, PMID 22673903, PMID 15489334, PMID 15632090